One subsystem of model_Cparapsilosis_Clean (Jeong-Ih-Shin/polymicrobial-otitis-gem), a genome-scale metabolic model of an organism or community that the file does not name: 11 reactions and 19 genes.

reaction | equation | compartment | EC | gene rule | PMID
Acetyl-CoA + D-Phenylalanine <=> CoA + N-Acetyl-D-phenylalanine | C00024_Acetyl-CoA + C02265_D-Phenylalanine <=> C00010_CoA + C05620_N-Acetyl-D-phenylalanine | cytoplasmic | 2.3.1.36 | CPAR2_603360 | -
Succinyl-CoA + Acetyl-CoA <=> CoA + 3-Oxoadipyl-CoA | C00091_Succinyl-CoA + C00024_Acetyl-CoA <=> C00010_CoA + C02232_3-Oxoadipyl-CoA | cytoplasmic | 2.3.1.174, 2.3.1.16 | CPAR2_212970 or CPAR2_503690 or CPAR2_800020 | -
Phenylacetaldehyde + NADP+ + H2O <=> Phenylacetic acid + NADPH + H+ | C00006_NADP+ + C00601_Phenylacetaldehyde + C00001 <=> C07086_Phenylacetic acid + C00005_NADPH + C00080_H+ | peroxisome | 1.2.1.5 | CPAR2_203980 or CPAR2_212210 or CPAR2_108810 | -
Phenylacetaldehyde + NAD+ + H2O <=> Phenylacetic acid + NADH + H+ | C00003_NAD+ + C00601_Phenylacetaldehyde + C00001 <=> C00004_NADH + C07086_Phenylacetic acid + C00080_H+ | peroxisome | 1.2.1.5 | CPAR2_212210 or CPAR2_203980 or CPAR2_108810 | -
L-Phenylalanine + 2-Oxoglutarate <=> Phenylpyruvate + L-Glutamate | C00026_2-Oxoglutarate + C00079_L-Phenylalanine <=> C00166_Phenylpyruvate + C00025_L-Glutamate | cytoplasmic | 2.6.1.57, 2.6.1.5, 2.6.1.1, 2.6.1.9 | CPAR2_213450 or CPAR2_603290 or CPAR2_400400 or CPAR2_402380 or CPAR2_500520 or CPAR2_701830 or CPAR2_206490 | -
Phenylpyruvate <=> Phenylacetaldehyde + CO2 | C00166_Phenylpyruvate <=> C00601_Phenylacetaldehyde + C00011 | cytoplasmic | 1.7.1.17 | - | -
Phenylacetaldehyde + NADP+ + H2O <=> Phenylacetic acid + NADPH + H+ | C00006_NADP+ + C00601_Phenylacetaldehyde + C00001 <=> C00005_NADPH + C00080_H+ + C07086_Phenylacetic acid | cytoplasmic | 1.2.1.5 | CPAR2_203980 or CPAR2_108810 or CPAR2_212210 | -
Phenylacetaldehyde + NAD+ + H2O <=> Phenylacetic acid + NADH + H+ | C00003_NAD+ + C00601_Phenylacetaldehyde + C00001 <=> C00004_NADH + C00080_H+ + C07086_Phenylacetic acid | cytoplasmic | 1.2.1.39, 1.2.1.5 | CPAR2_212210 or CPAR2_108810 or CPAR2_203980 | -
2-Phenylacetamide + H2O <=> Phenylacetic acid + Ammonia | C02505_2-Phenylacetamide + C00001 <=> C00014_Ammonia + C07086_Phenylacetic acid | cytoplasmic | 1.2.1.3 | CPAR2_702980 or CPAR2_109500 or CPAR2_203980 | -
Phenethylamine + Oxygen + H2O <=> Phenylacetaldehyde + Ammonia + Hydrogen peroxide | C00007_Oxygen + C05332_Phenethylamine + C00001 <=> C00014_Ammonia + C00027_Hydrogen peroxide + C00601_Phenylacetaldehyde | cytoplasmic | 1.4.3.4, 1.4.3.21 | CPAR2_211650 or CPAR2_104430 | -
Phenylpyruvate + Oxygen => 2-Hydroxyphenylacetate + CO2 | C00007_Oxygen + C00166_Phenylpyruvate => C05852_2-Hydroxyphenylacetate + C00011 | cytoplasmic | 1.13.11.27 | CPAR2_104630 | -

Genes: CPAR2_104630, CPAR2_603360, CPAR2_203980, CPAR2_212210, CPAR2_108810, CPAR2_213450, CPAR2_603290, CPAR2_400400, CPAR2_402380, CPAR2_500520, CPAR2_701830, CPAR2_206490, CPAR2_702980, CPAR2_109500, CPAR2_212970, CPAR2_503690, CPAR2_800020, CPAR2_211650, CPAR2_104430

Subsystem: Phenylalanine metabolism